A KEGG organism pathway
Organism: Bifidobacterium longum NCC2705 (Prokaryotes > Bacteria > Actinomycetota > Bifidobacterium)
Projected from a reference pathway through KEGG orthologs, so not all of it need apply to this organism.

[Reactions]
Propanoyl-CoA => (S)-Methylmalonyl-CoA. ATP + Propanoyl-CoA + HCO3- <=> ADP + Orthophosphate + (S)-Methylmalonyl-CoA (R01859, EC 6.4.1.3). Catalysed by propionyl-CoA carboxylase beta subunit: pccB (BL1536); acetyl-CoA/propionyl-CoA/long-chain acyl-CoA carboxylase, biotin carboxylase, biotin carboxyl carrier protein: jadJ (BL1535).
(Z)-But-2-ene-1,2,3-tricarboxylate <=> (2S,3R)-3-Hydroxybutane-1,2,3-tricarboxylate. (2S,3R)-3-Hydroxybutane-1,2,3-tricarboxylate <=> (Z)-But-2-ene-1,2,3-tricarboxylate + H2O (R04425, EC 4.2.1.99). Catalysed by aconitate hydratase A / 2-methylisocitrate dehydratase: acn (BL1397).
Propanoyl phosphate <=> Propanoyl-CoA. Propanoyl-CoA + Orthophosphate <=> Propanoyl phosphate + CoA (R00921, EC 2.3.1.8). Catalysed by phosphate acetyltransferase: pta (BL0968).
2-Oxobutanoate <=> Propanoyl-CoA. 2-Oxobutanoate + CoA <=> Propanoyl-CoA + Formate (R06987, EC 2.3.1.54). Catalysed by formate C-acetyltransferase: pfl (BL0951).
Enzyme N6-(dihydrolipoyl)lysine => Enzyme N6-(lipoyl)lysine. Enzyme N6-(dihydrolipoyl)lysine + NAD+ <=> Enzyme N6-(lipoyl)lysine + NADH + H+ (R07618, EC 1.8.1.4). Catalysed by dihydrolipoyl dehydrogenase: pdhD (BL1074).
Propanoate <=> Propanoyl phosphate. ATP + Propanoate <=> ADP + Propanoyl phosphate (R01353, EC 2.7.2.1). Catalysed by acetate kinase: ackA (BL0969).
Acetyl-CoA => Malonyl-CoA. ATP + Acetyl-CoA + HCO3- <=> ADP + Orthophosphate + Malonyl-CoA (R00742, EC 6.4.1.2). Catalysed by acetyl-CoA/propionyl-CoA/long-chain acyl-CoA carboxylase, biotin carboxylase, biotin carboxyl carrier protein: jadJ.
Succinate <=> Succinyl-CoA. ATP + Succinate + CoA <=> ADP + Orthophosphate + Succinyl-CoA (R00405, EC 6.2.1.5). Catalysed by succinyl-CoA synthetase alpha subunit: sucD (BL0733); succinyl-CoA synthetase beta subunit: sucC (BL0732).
2-Hydroxybutanoic acid <=> 2-Oxobutanoate. 2-Hydroxybutanoic acid + NAD+ <=> 2-Oxobutanoate + NADH + H+ (R01000, EC 1.1.1.27). Catalysed by L-lactate dehydrogenase: ldh1 (BL0710), ldh2 (BL1308).
Propane-1,2-diol <=> (S)-Lactaldehyde. Propane-1,2-diol + NAD+ <=> (S)-Lactaldehyde + NADH + H+ (R02257, EC 1.1.1.77). Catalysed by lactaldehyde reductase: fucO (BL1673).

This pathway is Propanoate metabolism - Bifidobacterium longum NCC2705.
KEGG pathway blo00640
Class: Metabolism > Carbohydrate metabolism
